One subsystem of Oscillatoria-nigro-viridis (paromita98/RECONSTRUCTION-OF-GENOME-SCALE-METABOLIC-MODEL), a genome-scale metabolic model of an organism or community that the file does not name: 11 reactions and 5 genes.

- Phosphate + Acetyl-CoA ⇌ CoA + Acetylphosphate in the cytosol. acetyl-CoA:phosphate acetyltransferase (EC 2.3.1.8), no gene assigned.
- ATP + Acetate ⇌ ADP + Acetylphosphate in the cytosol. ATP:acetate phosphotransferase (EC 2.7.2.1), encoded by NC_019729_1_6065971_6064787.
- NADP + 5-10-Methylenetetrahydrofolate ⇌ NADPH + 5-10-Methenyltetrahydrofolate in the cytosol. 5,10-methylenetetrahydrofolate:NADP+ oxidoreductase (EC 1.5.1.5), encoded by NC_019729_1_6336132_6336974.
- H2O + 5-10-Methenyltetrahydrofolate ⇌ H+ + 10-Formyltetrahydrofolate in the cytosol. 5,10-Methenyltetrahydrofolate 5-hydrolase(decyclizing) (EC 3.5.4.9), encoded by NC_019729_1_6336132_6336974.
- H2O + 10-Formyltetrahydrofolate → H+ + Formate + Tetrahydrofolate in the cytosol. 10-Formyltetrahydrofolate amidohydrolase (EC 3.5.1.10), encoded by NC_019729_1_4587826_4586999.
- H2O + Glycine + 5-10-Methylenetetrahydrofolate ⇌ L-Serine + Tetrahydrofolate in the cytosol. 5,10-Methylenetetrahydrofolate:glycine hydroxymethyltransferase (EC 2.1.2.1), encoded by NC_019729_1_2771747_2773027.
- L-Serine → NH3 + Pyruvate in the cytosol. L-serine ammonia-lyase (EC 4.3.1.19, 4.2.1.16), no gene assigned.
- H+ + CO2 + Acetyl-CoA + 2 Reducedferredoxin ⇌ Pyruvate + CoA + 2 Oxidizedferredoxin in the cytosol. pyruvate ferredoxin oxidoreductase (EC 1.2.7.1), encoded by NC_019729_1_1688221_1691799.
- L-Serine ⇌ H2O + Dehydroalanine in the cytosol. L-Serine hydro-lyase (deaminating) (EC 4.3.1.17, 4.2.1.13), no gene assigned.
- H2O + Dehydroalanine → NH3 + Pyruvate in the cytosol. 2-Aminoacrylate aminohydrolase (EC 4.3.1.17, 4.2.1.13), no gene assigned.
- L-Serine + H4MPT → H2O + Glycine + 5,10-Methylenetetrahydromethanopterin in the cytosol. 5,10-methylenetetrahydromethanopterin:glycine hydroxymethyltransferase (EC 2.1.2.1), encoded by NC_019729_1_2771747_2773027. Closed in the default model.

Genes: NC_019729_1_6065971_6064787, NC_019729_1_4587826_4586999, NC_019729_1_2771747_2773027, NC_019729_1_6336132_6336974, NC_019729_1_1688221_1691799

Subsystem: purine nucleobases degradation II (anaerobic)